Klebsiella_variicola_Metacyc (JunGeng/Microbiota-D3): L-rhamnose degradation I
Organism: Klebsiella variicola
4 reactions and 4 genes.

- alpha-L-rhamnopyranose → beta-L-rhamnopyranose in the system. L-rhamnose mutarotase (EC 5.1.3.32), encoded by WP_002882870.1.
- beta-L-rhamnopyranose ⇌ keto-L-rhamnulose in the system. L-rhamnose isomerase (EC 5.3.1.14), encoded by WP_012543272.1.
- ATP + CPD-16567 → ADP + H+ + L-rhamnulose 1-phosphate in the system. rhamnulokinase (EC 2.7.1.5), encoded by WP_032756526.1.
- L-rhamnulose 1-phosphate ⇌ glycerone phosphate + (S)-lactaldehyde in the system. rhamnulose-1-phosphate aldolase;L-rhamnulose 1-phosphate aldolase (EC 4.1.2.19), encoded by WP_008807883.1.